One subsystem of Path2Models BMID000000142289, a genome-scale metabolic model of Mycoplasma leachii (strain 99/014/6): 14 reactions and 11 genes.
The model assigns no subsystems; reactions are grouped by the KEGG pathway of their KEGG reaction, so a group may be only a fragment of its pathway. Arrows are two-way because the pipeline did not curate directions.

reaction | equation | compartment | EC | gene rule | PMID
D-fructose-1,6-bisphosphate D-glyceraldehyde-3-phosphate-lyase (glycerone-phosphate-forming) | D-fructofuranose 1,6-bisphosphate(4-) ⇌ D-glyceraldehyde 3-phosphate + glycerone phosphate | intracellular | 4.1.2.13 | MLEA_003890 | -
2-deoxy-D-ribose-5-phosphate acetaldehyde-lyase (D-glyceraldehyde-3-phosphate-forming) | D-glyceraldehyde 3-phosphate + acetaldehyde ⇌ 2-deoxy-D-ribofuranose 5-phosphate(2-) | intracellular | 4.1.2.4 | MLEA_007450 | -
Sedoheptulose-7-phosphate:D-glyceraldehyde-3-phosphate glycolaldehyde transferase | sedoheptulose 7-phosphate(2-) + D-glyceraldehyde 3-phosphate ⇌ D-xylulose 5-phosphate(2-) + D-ribose 5-phosphate | intracellular | 2.2.1.1 | MLEA_005800 | -
ATP:D-ribose-5-phosphate diphosphotransferase | H(+) + AMP + 5-phosphoribosyl diphosphate ⇌ ATP + D-ribose 5-phosphate | intracellular | 2.7.6.1 | MLEA_001130 | -
D-ribose-5-phosphate aldose-ketose-isomerase | D-ribulose 5-phosphate(2-) ⇌ D-ribose 5-phosphate | intracellular | 5.3.1.20, 5.3.1.6 | MLEA_000880 | -
D-Ribose 1,5-phosphomutase | alpha-D-ribose 1-phosphate(2-) ⇌ D-ribose 5-phosphate | intracellular | 5.4.2.2, 5.4.2.7 | MLEA_007460 | -
D-Ribulose-5-phosphate 3-epimerase | D-xylulose 5-phosphate(2-) ⇌ D-ribulose 5-phosphate(2-) | intracellular | 5.1.3.1 | MLEA_005160 or MLEA_005640 | -
6-phospho-D-gluconate:NADP+ 2-oxidoreductase (decarboxylating) | CO(2) + D-ribulose 5-phosphate(2-) + NADPH ⇌ 6-phosphonatooxy-D-gluconate + NADP(+) | intracellular | 1.1.1.-, 1.1.1.44 | MLEA_002740 | -
D-Fructose 6-phosphate:D-glyceraldehyde-3-phosphate glycolaldehyde transferase | D-xylulose 5-phosphate(2-) + D-erythrose 4-phosphate(2-) ⇌ D-glyceraldehyde 3-phosphate + beta-D-fructofuranose 6-phosphate(2-) | intracellular | 2.2.1.1 | MLEA_005800 | -
ATP:D-fructose-6-phosphate 1-phosphotransferase | H(+) + D-fructofuranose 1,6-bisphosphate(4-) + ADP ⇌ ATP + beta-D-fructofuranose 6-phosphate(2-) | intracellular | 2.7.1.11 | MLEA_004720 | -
alpha-D-Glucose 6-phosphate ketol-isomerase | beta-D-fructofuranose 6-phosphate(2-) ⇌ alpha-D-glucose 6-phosphate(2-) | intracellular | 5.3.1.9 | MLEA_002790 | -
alpha-D-Glucose 6-phosphate ketol-isomerase | alpha-D-glucose 6-phosphate(2-) ⇌ beta-D-glucose 6-phosphate(2-) | intracellular | 5.1.3.15, 5.3.1.9 | MLEA_002790 | -
D-Fructose-1,6-bisphosphate 1-phosphohydrolase | H2O + D-fructofuranose 1,6-bisphosphate(4-) ⇌ beta-D-fructofuranose 6-phosphate(2-) + phosphate | intracellular | 3.1.3.11 | MLEA_004720 | -
ADP:D-fructose-6-phosphate 1-phosphotransferase | H(+) + AMP + D-fructofuranose 1,6-bisphosphate(4-) ⇌ ADP + beta-D-fructofuranose 6-phosphate(2-) | intracellular | 2.7.1.146 | MLEA_004720 | -

Subsystem: Pentose phosphate pathway